Glycerophospholipid metabolism in Saccharomyces cerevisiae S288C
Subsystem of The Consensus Genome-Scale Metabolic Model of Yeast (sys-bio/temp-biomodels), a genome-scale metabolic model of Saccharomyces cerevisiae S288C. It holds 9 reactions and 9 genes.
The model file names no subsystems; reactions are grouped by the subsystem or pathway that their identifiers have in BiGG, VMH, KEGG or MetaCyc, so a group may be only a fragment of its pathway.

1. ethanolamine kinase (r_0368), EC 2.7.1.32, 2.7.1.82
   ATP + ethanolamine → ADP + H+ + O-phosphoethanolamine  (cytoplasm)
   Genes: EKI1 [YDR147W] or CKI1 [YLR133W]

2. phosphoethanolamine cytidyltransferase (r_0885), EC 2.7.7.14
   CTP + H+ + O-phosphoethanolamine → CDP-ethanolamine + diphosphate  (cytoplasm)
   Genes: ECT1 [YGR007W]

3. glycerol-3-phosphate dehydrogenase (NAD) (r_0491), EC 1.1.1.8
   dihydroxyacetone phosphate + H+ + NADH → glycerol 3-phosphate + NAD  (cytoplasm)
   Genes: GPD1 [YDL022W] or GPD2 [YOL059W]

4. glycerophosphodiester phosphodiesterase (glycerophosphocholine) (r_0497), EC 3.1.4.46
   H2O + sn-glycero-3-phosphocholine → choline + glycerol 3-phosphate + H+  (cytoplasm)
   Genes: GDE1 [YPL110C]

5. choline kinase (r_0273), EC 2.7.1.32
   ATP + choline → ADP + choline phosphate + H+  (cytoplasm)
   Genes: CKI1 [YLR133W]

6. choline phosphate cytididyltransferase (r_0274), EC 2.7.7.15
   choline phosphate + CTP + H+ → CDP-choline + diphosphate  (cytoplasm)
   Genes: PCT1 [YGR202C]

7. CTP:phosphatidate cytidyltransferase (r_4251), EC 2.7.7.41
   CTP + H+ + phosphatidate ⇌ diphosphate + CDP-diacylglycerol  (mitochondrion)
   Genes: TAM41 [YGR046W]
   Note: NOTES: added after new annotation (PR #142) | model.S(606,3616) curated (PR #222)

8. glycerol-3-phosphate dehydrogenase (fad) (r_0490), EC 1.1.5.3
   FAD + glycerol 3-phosphate + H+ → dihydroxyacetone phosphate + FADH2  (mitochondrion)
   Genes: GUT2 [YIL155C]
   Note: NOTES: model.S(606,384) curated (PR #222)

9. glycerol-3-phosphate dehydrogenase (NAD) (r_0492), EC 1.1.1.8
   dihydroxyacetone phosphate + H+ + NADH → glycerol 3-phosphate + NAD  (mitochondrion)
   Genes: GPD2 [YOL059W]